One subsystem of 483.11 (emmamglass/ProbioticsAndWomensHealth), a genome-scale metabolic model of Neisseria cinerea: 6 reactions and 6 genes.
The model file names no subsystems; reactions are grouped by the subsystem or pathway that their identifiers have in BiGG, VMH, KEGG or MetaCyc, so a group may be only a fragment of its pathway.
Gene identifiers with a prefix, such as ncz:NCTC10294_00197, appear to be sequence matches in KEGG and can belong to other species.

reaction | equation | compartment | EC | gene rule | PMID
3,4-Dihydroxyphenylglycolaldehyde Reductase | 3,4-Dihydroxymandelaldehyde + NADH + H+ <-> 3,4-Dihydroxyphenylethyleneglycol + NAD | cytosol | 1.1.1.1 | ncz:NCTC10294_00197 or ncz:NCTC10294_00817 or std:SPPN_10495 | -
rxn02883 | 2-Oxohept-3-enedioate + H2O <-> 2,4-Dihydroxyhept-2-enedioate | cytosol | 4.2.1.- | bpt:Bpet2634 | -
2,4-dihydroxyhept-2-enedioate hydro-lyase | 2-Hydroxyhepta-2,4-dienedioate + H2O <-> 2,4-Dihydroxyhept-2-enedioate | cytosol | 4.2.1.- | bpt:Bpet2634 | -
3-Hydroxyphenylacetate,NADH:oxygen oxidoreductase (3-hydroxylating) | 3-Hydroxyphenylacetate + NADH + O2 + H+ -> Homoprotocatechuate + H2O + NAD | cytosol | 1.14.13.3, 1.14.14.9 | ncz:NCTC10294_01307 | -
4-hydroxyphenylacetate,NADH:oxygen oxidoreductase (3-hydroxylating) | 4-Hydroxyphenylacetate + NADH + O2 + H+ -> Homoprotocatechuate + H2O + NAD | cytosol | 1.14.13.3, 1.14.14.9 | ncz:NCTC10294_01307 | -
3-Fumarylpyruvate Fumarylhydrolase | 3-Fumarylpyruvate + H2O -> Pyruvate + H+ + Fumarate | cytosol | 3.7.1.-, 3.7.1.20, 3.7.1.5 | amah:DLM_2472 | -

Genes: ncz:NCTC10294_00197, ncz:NCTC10294_00817, std:SPPN_10495, bpt:Bpet2634, ncz:NCTC10294_01307, amah:DLM_2472

Subsystem: Tyrosine metabolism